A KEGG organism pathway
Organism: Pongo pygmaeus (Bornean orangutan) (Eukaryotes > Animals > Mammals > Primates)
The steps and any description are KEGG's general ones. This genome's genes are matched to them by orthology.

Reaction sequence 1:
Step 1: Oxaloacetate + Acetyl-CoA => Citrate. Citrate + CoA <=> Acetyl-CoA + H2O + Oxaloacetate (R00351, EC 2.3.3.1). Catalysed by citrate synthase: CS (129010789).
Step 2: Citrate => Isocitrate. Citrate <=> cis-Aconitate + H2O (R01325, EC 4.2.1.3). Catalysed by aconitate hydratase: ACO2 (129023306), ACO1 (129044713). Then: Isocitrate <=> cis-Aconitate + H2O (R01900, EC 4.2.1.3). Catalysed by aconitate hydratase: ACO2, ACO1. Alternatively: Citrate <=> Isocitrate (R01324, EC 4.2.1.3). Catalysed by aconitate hydratase: ACO2, ACO1.
Step 3: Isocitrate => 2-Oxoglutarate. Isocitrate + NADP+ <=> Oxalosuccinate + NADPH + H+ (R01899, EC 1.1.1.42). Catalysed by isocitrate dehydrogenase: 129009890, IDH2 (129013747), IDH1 (129031684). Then: Oxalosuccinate <=> 2-Oxoglutarate + CO2 (R00268, EC 1.1.1.42). Catalysed by isocitrate dehydrogenase: 129009890, IDH2, IDH1. Alternatively: Isocitrate + NADP+ <=> 2-Oxoglutarate + CO2 + NADPH + H+ (R00267, EC 1.1.1.42). Catalysed by isocitrate dehydrogenase: 129009890, IDH2, IDH1. Alternatively: Isocitrate + NAD+ <=> 2-Oxoglutarate + CO2 + NADH + H+ (R00709, EC 1.1.1.41). Catalysed by isocitrate dehydrogenase (NAD+): IDH3A (129013991), IDH3B (129021371), IDH3G (129024319).

Further reactions:
- 3-Methyl-2-oxobutanoic acid <=> L-Valine. L-Valine + 2-Oxoglutarate <=> 3-Methyl-2-oxobutanoic acid + L-Glutamate (R01214, EC 2.6.1.42). Catalysed by branched-chain amino acid aminotransferase: BCAT1 (129009712), BCAT2 (129021132).
- (S)-3-Methyl-2-oxopentanoic acid <=> L-Isoleucine. L-Isoleucine + 2-Oxoglutarate <=> (S)-3-Methyl-2-oxopentanoic acid + L-Glutamate (R02199, EC 2.6.1.42). Catalysed by branched-chain amino acid aminotransferase: BCAT1, BCAT2.
- L-Glutamate => N-Acetyl-L-glutamate. Acetyl-CoA + L-Glutamate <=> CoA + N-Acetyl-L-glutamate (R00259, EC 2.3.1.1). Catalysed by N-acetylglutamate synthase: NAGS (129017339).
- N-Acetylornithine => L-Ornithine. N-Acetylornithine + H2O <=> Acetate + L-Ornithine (R00669, EC 3.5.1.14). Catalysed by aminoacylase: ACY1 (129034121).
- 2-Oxoglutarate <=> L-Glutamate. L-Alanine + 2-Oxoglutarate <=> Pyruvate + L-Glutamate (R00258, EC 2.6.1.2). Catalysed by alanine transaminase: GPT2 (129015254), GPT (129042965).
- Links 2-Oxoglutarate + L-Phenylalanine and L-Glutamate + Phenylpyruvate. L-Phenylalanine + 2-Oxoglutarate <=> Phenylpyruvate + L-Glutamate (R00694, EC 2.6.1.1). Catalysed by aspartate aminotransferase, cytoplasmic: GOT1L1 (129042493), GOT1 (129045246); aspartate aminotransferase, mitochondrial: GOT2 (129015268).
- Links 2-Oxoglutarate + L-Tyrosine and L-Glutamate + 3-(4-Hydroxyphenyl)pyruvate. L-Tyrosine + 2-Oxoglutarate <=> 3-(4-Hydroxyphenyl)pyruvate + L-Glutamate (R00734, EC 2.6.1.1). Catalysed by aspartate aminotransferase, cytoplasmic: GOT1L1, GOT1; aspartate aminotransferase, mitochondrial: GOT2.
- 2-Oxoglutarate => Succinyl-CoA. 2-Oxoglutarate + CoA + NAD+ <=> Succinyl-CoA + CO2 + NADH + H+ (R08549, EC 1.2.1.105). Catalysed by 2-oxoglutarate dehydrogenase E1 component: OGDHL (129006239), OGDH (129040327); dihydrolipoyl dehydrogenase: DLD (129040177); 2-oxoglutarate dehydrogenase E2 component (dihydrolipoamide succinyltransferase): DLST (129012602).
- 2-Oxoadipate => Glutaryl-CoA. 2-Oxoadipate + CoA + NAD+ <=> Glutaryl-CoA + CO2 + NADH + H+ (R01933, EC 1.2.1.-). Catalysed by dihydrolipoyl dehydrogenase: DLD; 2-oxoglutarate dehydrogenase E2 component (dihydrolipoamide succinyltransferase): DLST; 2-oxoadipate dehydrogenase E1 component: DHTKD1 (129006407).
- 2-Oxoadipate <=> L-2-Aminoadipate. L-2-Aminoadipate + 2-Oxoglutarate <=> 2-Oxoadipate + L-Glutamate (R01939, EC 2.6.1.39). Catalysed by kynurenine/2-aminoadipate aminotransferase: AADAT (129035506).
- Pyruvate => Acetyl-CoA. Pyruvate + CoA + NAD+ <=> Acetyl-CoA + CO2 + NADH + H+ (R00209, EC 1.2.1.104). Catalysed by pyruvate dehydrogenase E1 component subunit alpha: PDHA1 (129024644), PDHA2 (129035600); pyruvate dehydrogenase E1 component subunit beta: PDHB (129032451); dihydrolipoyl dehydrogenase: DLD; pyruvate dehydrogenase E2 component (dihydrolipoyllysine-residue acetyltransferase): DLAT (129008254).
- 3-Methyl-2-oxobutanoic acid => 2-Methylpropanoyl-CoA. 3-Methyl-2-oxobutanoic acid + CoA + NAD+ <=> 2-Methylpropanoyl-CoA + CO2 + NADH + H+ (R01210, EC 1.2.1.25). Catalysed by 2-oxoisovalerate dehydrogenase E1 component subunit alpha: BCKDHA (129019731); 2-oxoisovalerate dehydrogenase E1 component subunit beta: BCKDHB (129038209); dihydrolipoyl dehydrogenase: DLD; 2-oxoisovalerate dehydrogenase E2 component (dihydrolipoyl transacylase): DBT (129030063).
- 2-Oxobutanoate <=> (S)-2-Aminobutanoate. (S)-2-Aminobutanoate + 2-Oxoglutarate <=> 2-Oxobutanoate + L-Glutamate (R10991, EC 2.6.1.42). Catalysed by branched-chain amino acid aminotransferase: BCAT1, BCAT2.
- 2-Oxobutanoate <=> (S)-2-Aminobutanoate. L-Alanine + 2-Oxobutanoate <=> Pyruvate + (S)-2-Aminobutanoate (R10992, EC 2.6.1.44). Catalysed by alanine-glyoxylate transaminase / (R)-3-amino-2-methylpropionate-pyruvate transaminase: AGXT2 (129036092).
- (S)-3-Methyl-2-oxopentanoic acid => (S)-2-Methylbutanoyl-CoA. (S)-3-Methyl-2-oxopentanoic acid + CoA + NAD+ <=> (S)-2-Methylbutanoyl-CoA + CO2 + NADH + H+ (R03171, EC 1.2.1.25). Catalysed by 2-oxoisovalerate dehydrogenase E1 component subunit alpha: BCKDHA; 2-oxoisovalerate dehydrogenase E1 component subunit beta: BCKDHB; dihydrolipoyl dehydrogenase: DLD; 2-oxoisovalerate dehydrogenase E2 component (dihydrolipoyl transacylase): DBT.
- Oxaloacetate <=> L-Aspartate. L-Aspartate + 2-Oxoglutarate <=> Oxaloacetate + L-Glutamate (R00355, EC 2.6.1.1). Catalysed by aspartate aminotransferase, cytoplasmic: GOT1L1, GOT1; aspartate aminotransferase, mitochondrial: GOT2.
- 4-Methyl-2-oxopentanoate <=> L-Leucine. L-Leucine + 2-Oxoglutarate <=> 4-Methyl-2-oxopentanoate + L-Glutamate (R01090, EC 2.6.1.42). Catalysed by branched-chain amino acid aminotransferase: BCAT1, BCAT2.
- 4-Methyl-2-oxopentanoate => 3-Methylbutanoyl-CoA. 4-Methyl-2-oxopentanoate + CoA + NAD+ <=> 3-Methylbutanoyl-CoA + CO2 + NADH + H+ (R01651, EC 1.2.1.25). Catalysed by 2-oxoisovalerate dehydrogenase E1 component subunit alpha: BCKDHA; 2-oxoisovalerate dehydrogenase E1 component subunit beta: BCKDHB; dihydrolipoyl dehydrogenase: DLD; 2-oxoisovalerate dehydrogenase E2 component (dihydrolipoyl transacylase): DBT.
- L-Alanine <=> Pyruvate. L-Alanine + Glyoxylate <=> Pyruvate + Glycine (R00369, EC 2.6.1.44). Catalysed by alanine-glyoxylate transaminase / (R)-3-amino-2-methylpropionate-pyruvate transaminase: AGXT2; alanine-glyoxylate transaminase / serine-glyoxylate transaminase / serine-pyruvate transaminase: AGXT (129032052).
- Links 2-Oxo-5-methylthiopentanoic acid and Homomethionine. 2-Oxo-5-methylthiopentanoic acid + L-Amino acid <=> Homomethionine + 2-Oxo acid (R08622, EC 2.6.1.-). Catalysed by branched-chain amino acid aminotransferase: BCAT1, BCAT2.
- Links 2-Oxo-6-methylthiohexanoic acid and Dihomomethionine. 2-Oxo-6-methylthiohexanoic acid + L-Amino acid <=> Dihomomethionine + 2-Oxo acid (R08626, EC 2.6.1.-). Catalysed by branched-chain amino acid aminotransferase: BCAT1, BCAT2.

The pathway described above: 2-Oxocarboxylic acid metabolism - Pongo pygmaeus (Bornean orangutan)
KEGG pathway ppyg01210
Class: Pathway map

2-Oxocarboxylic acids, also called 2-oxo acids and alpha-keto acids, are the most elementary set of metabolites that includes pyruvate (2-oxopropanoate), 2-oxobutanoate, oxaloacetate (2-oxosuccinate) and 2-oxoglutarate. This diagram illustrates the architecture of chain extension and modification reaction modules for 2-oxocarboxylic acids. The chain extension module RM001 is a tricarboxylic pathway where acetyl-CoA derived carbon is used to extend the chain length by one. The chain modification modules RM002 (including RM032) and RM033, together with a reductive amination step (RC00006 or RC00036), generate basic and branched-chain amino acids, respectively. The modification module RM030 is used in the biosynthesis of glucosinolates, a class of plant secondary metabolites, for conversion to oxime followed by addition of thio-glucose moiety. Furthermore, the chain extension from 2-oxoadipate to 2-oxosuberate is followed by coenzyme B biosynthesis in methonogenic archaea.

Modules complete in this genome:
- Lysine degradation, lysine => saccharopine => acetoacetyl-CoA (M00032)
- Citrate cycle, first carbon oxidation, oxaloacetate => 2-oxoglutarate (M00010)
- Citrate cycle, second carbon oxidation, 2-oxoglutarate => oxaloacetate (M00011)
- Pyruvate oxidation, pyruvate => acetyl-CoA (M00307)
